Amino sugar and nucleotide sugar metabolism in Lactobacillus sp. HMSC077C11
Subsystem of Lactobacillus sp. HMSC077C11 (Tjmoutinho/Lactobacillus), a genome-scale metabolic model of Lactobacillus sp. HMSC077C11. It holds 15 reactions and 17 genes.
The model file names no subsystems; reactions are grouped by the subsystem or pathway that their identifiers have in BiGG, VMH, KEGG or MetaCyc, so a group may be only a fragment of its pathway.

1. ATP:L-arabinose 1-phosphotransferase (rxn01287_c), EC 2.7.1.46
   ATP + L-Arabinose <-> ADP + H+ + beta-L-Arabinose 1-phosphate  (cytosol)
   Genes: 1715170_._3_._peg_._324 or 1715170_._3_._peg_._329

2. CDP-3,6-dideoxy-D-glucose 2-epimerase (rxn02975_c), EC 5.1.3.10
   CDPparatose <-> CDPtyvelose  (cytosol)
   Genes: 1715170_._3_._peg_._1975

3. N-Acetyl-D-glucosamine 1-phosphate 1,6-phosphomutase (rxn01505_c), EC 5.4.2.3
   N-Acetyl-D-glucosamine 6-phosphate <-> N-Acetyl-D-glucosamine1-phosphate  (cytosol)
   Genes: 1715170_._3_._peg_._2351

4. UTP:N-acetyl-alpha-D-glucosamine-1-phosphate uridylyltransferase (rxn00293_c), EC 2.7.7.23
   UTP + N-Acetyl-D-glucosamine1-phosphate <-> PPi + UDP-N-acetylglucosamine  (cytosol)
   Genes: (1715170_._3_._peg_._204 and 1715170_._3_._peg_._204) or 1715170_._3_._peg_._1949

5. UDP-N-acetyl-D-glucosamine 2-epimerase (rxn00292_c), EC 3.2.1.183, 5.1.3.14
   H2O + UDP-N-acetylglucosamine -> UDP + N-Acetyl-D-mannosamine  (cytosol)
   Genes: 1715170_._3_._peg_._1975

6. UDP-N-acetyl-D-glucosamine 4-epimerase (rxn00295_c), EC 5.1.3.2, 5.1.3.7
   UDP-N-acetylglucosamine <-> UDP-N-acetyl-D-galactosamine  (cytosol)
   Genes: 1715170_._3_._peg_._1970 or 1715170_._3_._peg_._2503

7. UDP-N-acetyl-D-glucosamine 2-epimerase (rxn00297_c), EC 5.1.3.14
   UDP-N-acetylglucosamine <-> UDP-N-acetyl-D-mannosamine  (cytosol)
   Genes: 1715170_._3_._peg_._1975

8. Phosphoenolpyruvate:UDP-N-acetyl-D-glucosamine 1-carboxyvinyl-transferase (rxn00461_c), EC 2.5.1.7
   UDP-N-acetylglucosamine + Phosphoenolpyruvate <-> Phosphate + UDP-N-acetylglucosamine enolpyruvate  (cytosol)
   Genes: 1715170_._3_._peg_._186

9. UDP-N-acetylmuramate:NADP+ oxidoreductase (rxn02285_c), EC 1.1.1.158, 1.3.1.98
   NADP + UDP-MurNAc <-> NADPH + H+ + UDP-N-acetylglucosamine enolpyruvate  (cytosol)
   Genes: 1715170_._3_._peg_._2153

10. N-Acetyl-D-glucosamine-6-phosphate amidohydrolase (rxn01484_c), EC 3.5.1.25
   H2O + N-Acetyl-D-glucosamine 6-phosphate <-> Acetate + D-Glucosamine phosphate  (cytosol)
   Genes: 1715170_._3_._peg_._2371 or 1715170_._3_._peg_._2791

11. D-glucosamine-6-phosphate aminohydrolase (ketol isomerizing) (rxn00552_c), EC 3.5.99.6
   H2O + D-Glucosamine phosphate -> NH3 + D-fructose-6-phosphate  (cytosol)
   Genes: 1715170_._3_._peg_._919

12. D-Glucosamine 1-phosphate 1,6-phosphomutase (rxn01485_c), EC 5.4.2.10
   D-Glucosamine1-phosphate <-> D-Glucosamine phosphate  (cytosol)
   Genes: 1715170_._3_._peg_._2138 or 1715170_._3_._peg_._2204

13. UDP-glucose 4,6-hydro-lyase (UDP-4-dehydro-6-deoxy-D-glucose-forming) (rxn00215_c), EC 4.2.1.76
   UDP-glucose <-> H2O + UDP-4-oxo-6-deoxy-D-glucose  (cytosol)
   Genes: 1715170_._3_._peg_._824

14. Acetyl-CoA:D-glucosamine-1-phosphate N-acetyltransferase (rxn03638_c), EC 2.3.1.157
   Acetyl-CoA + D-Glucosamine1-phosphate -> CoA + H+ + N-Acetyl-D-glucosamine1-phosphate  (cytosol)
   Genes: 1715170_._3_._peg_._204 and 1715170_._3_._peg_._204

15. ATP:D-galacturonate 1-phosphotransferase (rxn01455_c), EC 2.7.1.44
   ATP + D-Galacturonate <-> ADP + H+ + D-Galacturonate 1-phosphate  (cytosol)
   Genes: 1715170_._3_._peg_._1204

Genes: 1715170_._3_._peg_._324, 1715170_._3_._peg_._329, 1715170_._3_._peg_._1975, 1715170_._3_._peg_._1970, 1715170_._3_._peg_._2503, 1715170_._3_._peg_._2351, 1715170_._3_._peg_._2371, 1715170_._3_._peg_._2791, 1715170_._3_._peg_._919, 1715170_._3_._peg_._824, 1715170_._3_._peg_._2153, 1715170_._3_._peg_._186, 1715170_._3_._peg_._204, 1715170_._3_._peg_._1204, 1715170_._3_._peg_._2138, 1715170_._3_._peg_._2204, 1715170_._3_._peg_._1949